Pathway: Metabolic pathways - Sphingobium sp. JS3065 (part 4 of 5)
KEGG pathway spjs01100
Organism: Sphingobium sp. JS3065 (Prokaryotes > Bacteria > Alphaproteobacteria > Sphingobium)
The steps and any description are KEGG's general ones. This genome's genes are matched to them by orthology.
Only part of this genome's gene assignments is listed here.

Further reactions:
- 4-Methylbenzyl alcohol <=> p-Tolualdehyde. 4-Methylbenzyl alcohol + NAD+ <=> p-Tolualdehyde + NADH + H+ (R05282, EC 1.1.1.90). Catalysed by aryl-alcohol dehydrogenase: NUH86_06365.
- 2-Methylbenzyl alcohol <=> 2-Methylbenzaldehyde. 2-Methylbenzyl alcohol + NAD+ <=> 2-Methylbenzaldehyde + NADH + H+ (R05348, EC 1.1.1.90). Catalysed by aryl-alcohol dehydrogenase: NUH86_06365.
- 3-Methylbenzyl alcohol <=> 3-Methylbenzaldehyde. 3-Methylbenzyl alcohol + NAD+ <=> 3-Methylbenzaldehyde + NADH + H+ (R05347, EC 1.1.1.90). Catalysed by aryl-alcohol dehydrogenase: NUH86_06365.
- 5-Carboxy-2-pentenoyl-CoA <=> (3S)-3-Hydroxyadipyl-CoA. 5-Carboxy-2-pentenoyl-CoA + H2O <=> (3S)-3-Hydroxyadipyl-CoA (R06942, EC 4.2.1.17). Catalysed by enoyl-CoA hydratase: NUH86_07395.
- Coproporphyrin III <=> Fe-coproporphyrin III. Fe-coproporphyrin III + 2 H+ <=> Coproporphyrin III + Fe2+ (R11329, EC 4.99.1.9). Catalysed by protoporphyrin/coproporphyrin ferrochelatase: hemH.
- (Z)-But-2-ene-1,2,3-tricarboxylate <=> (2S,3R)-3-Hydroxybutane-1,2,3-tricarboxylate. (2S,3R)-3-Hydroxybutane-1,2,3-tricarboxylate <=> (Z)-But-2-ene-1,2,3-tricarboxylate + H2O (R04425, EC 4.2.1.99). Catalysed by aconitate hydratase A / 2-methylisocitrate dehydratase: acnA.
- 4-Methyl-2-oxopentanoate + Thiamin diphosphate <=> 3-Methyl-1-hydroxybutyl-ThPP + CO2 (R07601, EC 1.2.4.4). Catalysed by 2-oxoisovalerate dehydrogenase E1 component subunit beta: NUH86_03000.
- 3-Methyl-1-hydroxybutyl-ThPP + Enzyme N6-(lipoyl)lysine <=> [Dihydrolipoyllysine-residue (2-methylpropanoyl)transferase] S-(3-methylbutanoyl)dihydrolipoyllysine + Thiamin diphosphate (R07602, EC 1.2.4.4). Catalysed by 2-oxoisovalerate dehydrogenase E1 component subunit beta: NUH86_03000.
- 3-Methylbutanoyl-CoA <=> 3-Methylcrotonyl-CoA. 3-Methylbutanoyl-CoA + FAD <=> 3-Methylcrotonyl-CoA + FADH2 (R04095, EC 1.3.8.7). Catalysed by acyl-CoA dehydrogenase: NUH86_20155.
- 3-Methylcrotonyl-CoA <=> 3-Methylglutaconyl-CoA. ATP + 3-Methylcrotonyl-CoA + HCO3- <=> ADP + Orthophosphate + 3-Methylglutaconyl-CoA (R04138, EC 6.4.1.4). Catalysed by 3-methylcrotonyl-CoA carboxylase alpha subunit: NUH86_01360.
- Oxaloacetate <=> L-Aspartate. L-Aspartate + 2-Oxoglutarate <=> Oxaloacetate + L-Glutamate (R00355, EC 2.6.1.1). Catalysed by aspartate aminotransferase: NUH86_10695.
- Glycine <=> 5-Aminolevulinate. Succinyl-CoA + Glycine <=> 5-Aminolevulinate + CoA + CO2 (R00830, EC 2.3.1.37). Catalysed by 5-aminolevulinate synthase: hemA (NUH86_05815).
- N-Acetyl-L-glutamate <=> N-Acetyl-L-glutamate 5-phosphate. ATP + N-Acetyl-L-glutamate <=> ADP + N-Acetyl-L-glutamate 5-phosphate (R02649, EC 2.7.2.8). Catalysed by acetylglutamate kinase: argB (NUH86_17040).
- N-Acetyl-L-glutamate 5-phosphate <=> N-Acetyl-L-glutamate 5-semialdehyde. N-Acetyl-L-glutamate 5-semialdehyde + Orthophosphate + NADP+ <=> N-Acetyl-L-glutamate 5-phosphate + NADPH + H+ (R03443, EC 1.2.1.38). Catalysed by N-acetyl-gamma-glutamyl-phosphate reductase: argC (NUH86_09925).
- Indoleglycerol phosphate <=> Indole. Indoleglycerol phosphate <=> Indole + D-Glyceraldehyde 3-phosphate (R02340, EC 4.2.1.20). Catalysed by tryptophan synthase alpha chain: trpA.
- Pantetheine 4'-phosphate <=> Dephospho-CoA. ATP + Pantetheine 4'-phosphate <=> Diphosphate + Dephospho-CoA (R03035, EC 2.7.7.3). Catalysed by pantetheine-phosphate adenylyltransferase: coaD (NUH86_09150).
- Acetyl phosphate <=> Acetyl-CoA. Acetyl-CoA + Orthophosphate <=> CoA + Acetyl phosphate (R00230, EC 2.3.1.8). Catalysed by phosphate acetyltransferase: NUH86_04995.
- Acetate <=> Acetyl-CoA. ATP + Acetate + CoA <=> AMP + Diphosphate + Acetyl-CoA (R00235, EC 6.2.1.1). Catalysed by acetyl-CoA synthetase: acs (NUH86_15010), acs (NUH86_19230).
- 10-Formyltetrahydrofolate <=> 5,10-Methenyltetrahydrofolate. 5,10-Methenyltetrahydrofolate + H2O <=> 10-Formyltetrahydrofolate + H+ (R01655, EC 3.5.4.9). Catalysed by methylenetetrahydrofolate dehydrogenase (NADP+) / methenyltetrahydrofolate cyclohydrolase: folD (NUH86_17055).
- 5,10-Methenyltetrahydrofolate <=> 5,10-Methylenetetrahydrofolate. 5,10-Methylenetetrahydrofolate + NADP+ <=> 5,10-Methenyltetrahydrofolate + NADPH (R01220, EC 1.5.1.5). Catalysed by methylenetetrahydrofolate dehydrogenase (NADP+) / methenyltetrahydrofolate cyclohydrolase: folD.
- 5,10-Methylenetetrahydrofolate <=> 5-Methyltetrahydrofolate. 5-Methyltetrahydrofolate + NAD+ <=> 5,10-Methylenetetrahydrofolate + NADH + H+ (R07168, EC 1.5.1.54). Catalysed by methylenetetrahydrofolate reductase (NADH): metF (NUH86_16970).
- O-Phospho-4-hydroxy-L-threonine <=> 2-Amino-3-oxo-4-phosphonooxybutyrate. O-Phospho-4-hydroxy-L-threonine + NAD+ <=> 2-Amino-3-oxo-4-phosphonooxybutyrate + NADH + H+ (R05681, EC 1.1.1.262). Catalysed by 4-hydroxythreonine-4-phosphate dehydrogenase: pdxA (NUH86_11270).
- 2-Amino-3-oxo-4-phosphonooxybutyrate <=> 3-Amino-2-oxopropyl phosphate. 2-Amino-3-oxo-4-phosphonooxybutyrate <=> 3-Amino-2-oxopropyl phosphate + CO2 (R07406, EC 1.1.1.262). Catalysed by 4-hydroxythreonine-4-phosphate dehydrogenase: pdxA.
- Pyridoxine phosphate <=> Pyridoxal phosphate. Pyridoxine phosphate + Oxygen <=> Hydrogen peroxide + Pyridoxal phosphate (R00278, EC 1.4.3.5). Catalysed by pyridoxamine 5'-phosphate oxidase: pdxH (NUH86_13040).
- UDP-N-acetyl-alpha-D-glucosamine <=> UDP-2-acetamido-4-dehydro-2,6-dideoxyglucose. UDP-N-acetyl-alpha-D-glucosamine <=> UDP-2-acetamido-4-dehydro-2,6-dideoxyglucose + H2O (R10266, EC 4.2.1.135). Catalysed by UDP-N-acetylglucosamine 4,6-dehydratase: NUH86_22540.
- 2-trans,6-trans-Farnesal <=> Farnesoic acid. 2-trans,6-trans-Farnesal + NAD+ + H2O <=> Farnesoic acid + NADH + H+ (R08146, EC 1.2.1.3). Catalysed by aldehyde dehydrogenase (NAD+): NUH86_18280.
- N-Carbamoyl-L-aspartate <=> (S)-Dihydroorotate. (S)-Dihydroorotate + H2O <=> N-Carbamoyl-L-aspartate (R01993, EC 3.5.2.3). Catalysed by dihydroorotase: NUH86_19825.
- Orotate + 5-Phospho-alpha-D-ribose 1-diphosphate <=> Orotidine 5'-phosphate. Orotidine 5'-phosphate + Diphosphate <=> Orotate + 5-Phospho-alpha-D-ribose 1-diphosphate (R01870, EC 2.4.2.10). Catalysed by orotate phosphoribosyltransferase: pyrE (NUH86_15165).
- Orotidine 5'-phosphate <=> UMP. Orotidine 5'-phosphate <=> UMP + CO2 (R00965, EC 4.1.1.23). Catalysed by orotidine-5'-phosphate decarboxylase: pyrF (NUH86_08810).
- 7,8-Diaminononanoate <=> Dethiobiotin. ATP + 7,8-Diaminononanoate + CO2 <=> ADP + Orthophosphate + Dethiobiotin (R03182, EC 6.3.3.3). Catalysed by dethiobiotin synthetase: bioD (NUH86_14800).
- Dethiobiotin <=> Biotin. Dethiobiotin + Sulfur donor + 2 S-Adenosyl-L-methionine + 2 e- + 2 H+ <=> Biotin + 2 L-Methionine + 2 5'-Deoxyadenosine (R01078, EC 2.8.1.6). Catalysed by biotin synthase: bioB (NUH86_05890).
- Naphthalene-1,2-diol <=> 2-Hydroxychromene-2-carboxylate. Naphthalene-1,2-diol + Oxygen <=> 2-Hydroxychromene-2-carboxylate (R04117, EC 1.13.11.56). Catalysed by 1,2-dihydroxynaphthalene dioxygenase: nahC (NUH86_23700).
- trans-o-Hydroxybenzylidenepyruvate <=> Salicylaldehyde. Salicylaldehyde + Pyruvate <=> trans-o-Hydroxybenzylidenepyruvate + H2O (R05136, EC 4.1.2.45). Catalysed by trans-o-hydroxybenzylidenepyruvate hydratase-aldolase: NUH86_23710.
- L-Serine <=> O-Acetyl-L-serine. L-Serine + Acetyl-CoA <=> O-Acetyl-L-serine + CoA (R00586, EC 2.3.1.30). Catalysed by serine O-acetyltransferase: NUH86_03505, NUH86_09545.
- (2R)-3-Sulfolactate <=> 3-Sulfopyruvate. (2R)-3-Sulfolactate + NAD+ <=> 3-Sulfopyruvate + NADH + H+ (R07136, EC 1.1.1.37). Catalysed by malate dehydrogenase: mdh.
- L-Aspartate 4-semialdehyde <=> L-2,4-Diaminobutanoate. L-Glutamate + L-Aspartate 4-semialdehyde <=> 2-Oxoglutarate + L-2,4-Diaminobutanoate (R06977, EC 2.6.1.76). Catalysed by diaminobutyrate-2-oxoglutarate transaminase: ectB (NUH86_22035).
- L-2,4-Diaminobutanoate <=> N(gamma)-Acetyldiaminobutyrate. L-2,4-Diaminobutanoate + Acetyl-CoA <=> N(gamma)-Acetyldiaminobutyrate + CoA (R06978, EC 2.3.1.178). Catalysed by L-2,4-diaminobutyric acid acetyltransferase: ectA (NUH86_23545).
- D-Glucuronate <=> D-Fructuronate (R01482, EC 5.3.1.12). Catalysed by glucuronate isomerase: uxaC (NUH86_19415).
- O-Phospho-L-homoserine <=> L-Threonine. O-Phospho-L-homoserine + H2O <=> L-Threonine + Orthophosphate (R01466, EC 4.2.3.1). Catalysed by threonine synthase: thrC (NUH86_15210).
- Dephospho-CoA <=> CoA. ATP + Dephospho-CoA <=> ADP + CoA (R00130, EC 2.7.1.24). Catalysed by dephospho-CoA kinase: coaE (NUH86_13890).
- Palmitoyl-CoA <=> 3-Dehydrosphinganine. Palmitoyl-CoA + L-Serine <=> 3-Dehydrosphinganine + CoA + CO2 (R01281, EC 2.3.1.50). Catalysed by serine palmitoyltransferase: NUH86_10305.
- D-Galacturonate <=> D-Tagaturonate (R01983, EC 5.3.1.12). Catalysed by glucuronate isomerase: uxaC.
- N-Succinyl-L-glutamate 5-semialdehyde <=> N-Succinyl-L-glutamate. N-Succinyl-L-glutamate 5-semialdehyde + NAD+ + H2O <=> N-Succinyl-L-glutamate + NADH + H+ (R05049, EC 1.2.1.71). Catalysed by succinylglutamic semialdehyde dehydrogenase: astD (NUH86_08690).
- GTP <=> (8S)-3',8-Cyclo-7,8-dihydroguanosine 5'-triphosphate. GTP + S-Adenosyl-L-methionine + Reduced acceptor <=> (8S)-3',8-Cyclo-7,8-dihydroguanosine 5'-triphosphate + 5'-Deoxyadenosine + L-Methionine + Acceptor (R09394, EC 4.1.99.22). Catalysed by GTP 3',8-cyclase: moaA (NUH86_07360).
- (8S)-3',8-Cyclo-7,8-dihydroguanosine 5'-triphosphate <=> Precursor Z. (8S)-3',8-Cyclo-7,8-dihydroguanosine 5'-triphosphate + H2O <=> Precursor Z + Diphosphate (R11372, EC 4.6.1.17). Catalysed by cyclic pyranopterin monophosphate synthase: moaC (NUH86_11750).
- Molybdopterin <=> Adenylated molybdopterin. ATP + Molybdopterin <=> Diphosphate + Adenylated molybdopterin (R09726, EC 2.7.7.75). Catalysed by molybdopterin adenylyltransferase: moaB (NUH86_05730).
- 8-Amino-7-(carboxyamino)nonanoate <=> Dethiobiotin. 8-Amino-7-(carboxyamino)nonanoate + ATP <=> Dethiobiotin + ADP + Orthophosphate (R12934, EC 6.3.3.3). Catalysed by dethiobiotin synthetase: bioD.
- L-Histidine <=> Hercynine. L-Histidine + 3 S-Adenosyl-L-methionine + H+ <=> Hercynine + 3 S-Adenosyl-L-homocysteine (R01169, EC 2.1.1.44). Catalysed by L-histidine Nalpha-methyltransferase: egtD (NUH86_00195).
- N4-Acetylaminobutanal <=> 4-Acetamidobutanoate. N4-Acetylaminobutanal + NAD+ + H2O <=> 4-Acetamidobutanoate + NADH + H+ (R05050, EC 1.2.1.3). Catalysed by aldehyde dehydrogenase (NAD+): NUH86_18280.
- L-Glutamate <=> L-Glutamyl 5-phosphate. ATP + L-Glutamate <=> ADP + L-Glutamyl 5-phosphate (R00239, EC 2.7.2.11). Catalysed by glutamate 5-kinase: proB (NUH86_19895).
- Sulfate <=> Adenylyl sulfate. ATP + Sulfate <=> Diphosphate + Adenylyl sulfate (R00529, EC 2.7.7.4). Catalysed by bifunctional enzyme CysN/CysC: cysN (NUH86_17710), cysN (NUH86_20900); sulfate adenylyltransferase subunit 2: cysD (NUH86_17705), cysD (NUH86_20895).
- Adenylyl sulfate <=> 3'-Phosphoadenylyl sulfate. ATP + Adenylyl sulfate <=> ADP + 3'-Phosphoadenylyl sulfate (R00509, EC 2.7.1.25). Catalysed by bifunctional enzyme CysN/CysC: cysN.
- UDP-alpha-D-galactose <=> UDP-glucose. UDP-glucose <=> UDP-alpha-D-galactose (R00291, EC 5.1.3.2). Catalysed by UDP-glucose 4-epimerase: galE (NUH86_07430).
- 2,5-Dioxopentanoate <=> 2-Oxoglutarate. 2,5-Dioxopentanoate + NADP+ + H2O <=> 2-Oxoglutarate + NADPH + H+ (R00264, EC 1.2.1.3). Catalysed by aldehyde dehydrogenase (NAD+): NUH86_18280.
- 4-Amino-5-hydroxymethyl-2-methylpyrimidine <=> 4-Amino-2-methyl-5-(phosphooxymethyl)pyrimidine. ATP + 4-Amino-5-hydroxymethyl-2-methylpyrimidine <=> ADP + 4-Amino-2-methyl-5-(phosphooxymethyl)pyrimidine (R03471, EC 2.7.1.49). Catalysed by hydroxymethylpyrimidine/phosphomethylpyrimidine kinase: thiD.
- delta-Carotene <=> alpha-Carotene (R06962, EC 5.5.1.19). Catalysed by lycopene beta-cyclase: crtY.
- Phenylpyruvate <=> L-Phenylalanine. L-Phenylalanine + 2-Oxoglutarate <=> Phenylpyruvate + L-Glutamate (R00694, EC 2.6.1.1, 2.6.1.9). Catalysed by aspartate aminotransferase: NUH86_10695; histidinol-phosphate aminotransferase: NUH86_11365.
- Isocitrate <=> Citrate. Citrate <=> Isocitrate (R01324, EC 4.2.1.3). Catalysed by aconitate hydratase A / 2-methylisocitrate dehydratase: acnA.
- Benzyl alcohol <=> Benzaldehyde. Benzyl alcohol + NAD+ <=> Benzaldehyde + NADH + H+ (R01763, EC 1.1.1.90). Catalysed by aryl-alcohol dehydrogenase: NUH86_06365.
- Starch <=> D-Glucose 1-phosphate. Starch + Orthophosphate <=> Amylose + D-Glucose 1-phosphate (R02111, EC 2.4.1.1). Catalysed by glycogen debranching enzyme: glgX (NUH86_07025).
- UDP-N-acetyl-alpha-D-glucosamine <=> UDP-N-acetyl-D-mannosamine (R00420, EC 5.1.3.14). Catalysed by UDP-N-acetylglucosamine 2-epimerase (non-hydrolysing): wecB (NUH86_01315).
- Ubiquinone + NADH + H+ => Ubiquinol + NAD+. Ubiquinone + NADH + H+ + 4 H+ <=> Ubiquinol + NAD+ + 4 H+ (R11945, EC 7.1.1.2). Catalysed by NADH-quinone oxidoreductase subunit E: nuoE (NUH86_03120); NADH-quinone oxidoreductase subunit F: nuoF (NUH86_03125); NADH-quinone oxidoreductase subunit G: nuoG (NUH86_03130); NADH-quinone oxidoreductase subunit H: nuoH (NUH86_03135); NADH-quinone oxidoreductase subunit I: nuoI (NUH86_03140); NADH-quinone oxidoreductase subunit J: NUH86_03145; NADH-quinone oxidoreductase subunit K: nuoK (NUH86_03150); NADH-quinone oxidoreductase subunit L: nuoL (NUH86_03155); NADH-quinone oxidoreductase subunit N: nuoN (NUH86_03165).
- 2-Oxoadipate <=> Glutaryl-CoA. 2-Oxoadipate + CoA + NAD+ <=> Glutaryl-CoA + CO2 + NADH + H+ (R01933, EC 1.2.1.-). Catalysed by dihydrolipoyl dehydrogenase: lpdA; 2-oxoglutarate dehydrogenase E2 component (dihydrolipoamide succinyltransferase): odhB.
- Malonyl-[acyl-carrier protein] + Hexadecanoyl-[acp] <=> 3-Oxostearoyl-[acp]. Hexadecanoyl-[acp] + Malonyl-[acyl-carrier protein] <=> 3-Oxostearoyl-[acp] + Acyl-carrier protein + CO2 (R07762, EC 2.3.1.179). Catalysed by 3-oxoacyl-[acyl-carrier-protein] synthase II: fabF.
- 3-Oxostearoyl-[acp] <=> (3R)-3-Hydroxyoctadecanoyl-[acyl-carrier protein]. 3-Oxostearoyl-[acp] + NADPH + H+ <=> (3R)-3-Hydroxyoctadecanoyl-[acyl-carrier protein] + NADP+ (R07763, EC 1.1.1.100). Catalysed by 3-oxoacyl-[acyl-carrier protein] reductase: fabG.
- (3R)-3-Hydroxyoctadecanoyl-[acyl-carrier protein] <=> (2E)-Octadecenoyl-[acp]. (3R)-3-Hydroxyoctadecanoyl-[acyl-carrier protein] <=> (2E)-Octadecenoyl-[acp] + H2O (R07764, EC 2.3.1.-, 4.2.1.-). Catalysed by 3-hydroxyacyl-[acyl-carrier-protein] dehydratase: fabZ.
- (2E)-Octadecenoyl-[acp] <=> Octadecanoyl-[acyl-carrier protein]. (2E)-Octadecenoyl-[acp] + NADH + H+ <=> Octadecanoyl-[acyl-carrier protein] + NAD+ (R07765, EC 1.3.1.9). Catalysed by enoyl-[acyl-carrier protein] reductase I: fabI.
- Retinol <=> Retinal. Retinol + NAD+ <=> Retinal + NADH + H+ (R02124, EC 1.1.1.1). Catalysed by S-(hydroxymethyl)glutathione dehydrogenase / alcohol dehydrogenase: NUH86_19705.
- CoA <=> Acyl-carrier protein. CoA + Apo-[acyl-carrier protein] <=> Adenosine 3',5'-bisphosphate + Acyl-carrier protein (R01625, EC 2.7.8.7). Catalysed by holo-[acyl-carrier protein] synthase: acpS (NUH86_15155).
- Pantetheine 4'-phosphate <=> Dephospho-CoA. Dephospho-CoA + H2O <=> Pantetheine 4'-phosphate + AMP (R03036, EC 3.6.1.9). Catalysed by nucleoside triphosphate diphosphatase: mazG (NUH86_06120).
- Poly-beta-hydroxybutyrate <=> (R)-3-((R)-3-Hydroxybutanoyloxy)butanoate. Poly-beta-hydroxybutyrate + H2O <=> Poly[(R)-3-hydroxybutanoate]x + (R)-3-((R)-3-Hydroxybutanoyloxy)butanoate (R05118, EC 3.1.1.75). Catalysed by poly(3-hydroxybutyrate) depolymerase: phaZ (NUH86_03335).
- Propanoyl-CoA <=> Propanoyl phosphate. Propanoyl-CoA + Orthophosphate <=> Propanoyl phosphate + CoA (R00921, EC 2.3.1.8). Catalysed by phosphate acetyltransferase: NUH86_04995.
- L-Glutamate <=> L-Glutamine. L-Glutamine + H2O <=> L-Glutamate + Ammonia (R00256, EC 3.5.1.2, 6.3.5.5). Catalysed by carbamoyl-phosphate synthase small subunit: carA; phosphoribosylformylglycinamidine synthase subunit PurQ / glutaminase: purQ.
- L-Glutamate <=> D-Glutamate (R00260, EC 5.1.1.3). Catalysed by glutamate racemase: murI (NUH86_05820).
- 2-Oxoglutarate <=> L-Glutamate. 2 L-Glutamate + NADP+ <=> L-Glutamine + 2-Oxoglutarate + NADPH + H+ (R00114, EC 1.4.1.13). Catalysed by glutamate synthase (NADPH) large chain: gltB.
- L-Glutamate <=> (S)-1-Pyrroline-5-carboxylate. (S)-1-Pyrroline-5-carboxylate + NAD+ + 2 H2O <=> L-Glutamate + NADH + H+ (R00707, EC 1.2.1.88). Catalysed by RHH-type transcriptional regulator, proline utilization regulon repressor / proline dehydrogenase / delta 1-pyrroline-5-carboxylate dehydrogenase: putA.
- 2-Oxoglutarate <=> L-Glutamate. L-Glutamate + NAD+ + H2O <=> 2-Oxoglutarate + Ammonia + NADH + H+ (R00243, EC 1.4.1.2). Catalysed by glutamate dehydrogenase: NUH86_21600.
- (4R)-4-Hydroxy-2-oxoglutarate <=> L-erythro-4-Hydroxyglutamate. L-erythro-4-Hydroxyglutamate + 2-Oxoglutarate <=> (4R)-4-Hydroxy-2-oxoglutarate + L-Glutamate (R05052, EC 2.6.1.1). Catalysed by aspartate aminotransferase: NUH86_10695.
- L-erythro-4-Hydroxyglutamate <=> L-1-Pyrroline-3-hydroxy-5-carboxylate. L-1-Pyrroline-3-hydroxy-5-carboxylate + NAD+ + 2 H2O <=> L-erythro-4-Hydroxyglutamate + NADH + H+ (R04444, EC 1.2.1.88). Catalysed by RHH-type transcriptional regulator, proline utilization regulon repressor / proline dehydrogenase / delta 1-pyrroline-5-carboxylate dehydrogenase: putA.
- L-erythro-4-Hydroxyglutamate <=> L-1-Pyrroline-3-hydroxy-5-carboxylate. L-1-Pyrroline-3-hydroxy-5-carboxylate + NADP+ + 2 H2O <=> L-erythro-4-Hydroxyglutamate + NADPH + H+ (R04445, EC 1.2.1.88). Catalysed by RHH-type transcriptional regulator, proline utilization regulon repressor / proline dehydrogenase / delta 1-pyrroline-5-carboxylate dehydrogenase: putA.
- L-erythro-4-Hydroxyglutamate <=> L-4-Hydroxyglutamate semialdehyde. L-erythro-4-Hydroxyglutamate + NADH + H+ <=> L-4-Hydroxyglutamate semialdehyde + NAD+ + H2O (R05051, EC 1.2.1.88). Catalysed by RHH-type transcriptional regulator, proline utilization regulon repressor / proline dehydrogenase / delta 1-pyrroline-5-carboxylate dehydrogenase: putA.
- Glyoxylate <=> Glycolate. Glycolate + Acceptor <=> Glyoxylate + Reduced acceptor (R00476, EC 1.1.99.14). Catalysed by glycolate dehydrogenase FAD-binding subunit: NUH86_20110; glycolate dehydrogenase iron-sulfur subunit: glcF.
- Acetate <=> Acetyl adenylate. ATP + Acetate <=> Diphosphate + Acetyl adenylate (R00316, EC 6.2.1.1). Catalysed by acetyl-CoA synthetase: acs.
- Acetyl adenylate <=> Acetyl-CoA. Acetyl adenylate + CoA <=> AMP + Acetyl-CoA (R00236, EC 6.2.1.1). Catalysed by acetyl-CoA synthetase: acs.
- Acetaldehyde <=> Acetate. Acetaldehyde + NAD+ + H2O <=> Acetate + NADH + H+ (R00710, EC 1.2.1.3). Catalysed by aldehyde dehydrogenase (NAD+): NUH86_18280.
- Pyruvate <=> Acetyl-CoA. Pyruvate + CoA + NAD+ <=> Acetyl-CoA + CO2 + NADH + H+ (R00209, EC 1.2.1.104). Catalysed by pyruvate dehydrogenase E1 component subunit alpha: pdhA (NUH86_07195), pdhA (NUH86_18780); pyruvate dehydrogenase E1 component subunit beta: NUH86_07190; dihydrolipoyl dehydrogenase: lpdA; pyruvate dehydrogenase E2 component (dihydrolipoyllysine-residue acetyltransferase): NUH86_03720.
- Pyruvate <=> L-Cysteine. L-Cysteine + H2O <=> Hydrogen sulfide + Pyruvate + Ammonia (R00782, EC 4.4.1.13). Catalysed by cysteine-S-conjugate beta-lyase: metC.
- L-Cystine <=> Thiocysteine. L-Cystine + H2O <=> Pyruvate + Ammonia + Thiocysteine (R02408, EC 4.4.1.13). Catalysed by cysteine-S-conjugate beta-lyase: metC.
- L-Cysteate <=> 3-Sulfopyruvate. L-Cysteate + 2-Oxoglutarate <=> 3-Sulfopyruvate + L-Glutamate (R02433, EC 2.6.1.1). Catalysed by aspartate aminotransferase: NUH86_10695.
- 3-Sulfinylpyruvate <=> 3-Sulfino-L-alanine. 3-Sulfino-L-alanine + 2-Oxoglutarate <=> 3-Sulfinylpyruvate + L-Glutamate (R02619, EC 2.6.1.1). Catalysed by aspartate aminotransferase: NUH86_10695.
- Mercaptopyruvate <=> L-Cysteine. L-Cysteine + 2-Oxoglutarate <=> Mercaptopyruvate + Glutamate (R00896, EC 2.6.1.1). Catalysed by aspartate aminotransferase: NUH86_10695.
- Phosphoenolpyruvate <=> Pyruvate. Nucleoside triphosphate + Pyruvate <=> NDP + Phosphoenolpyruvate (R02320, EC 2.7.1.40). Catalysed by pyruvate kinase: pyk.
- Phosphoenolpyruvate <=> Enolpyruvoyl-2-diphospho-5'-guanosine. Phosphoenolpyruvate + GTP <=> Enolpyruvoyl-2-diphospho-5'-guanosine + Diphosphate (R12646, EC 2.7.7.105). Catalysed by 2-phospho-L-lactate/phosphoenolpyruvate guanylyltransferase: cofC.
- Enolpyruvoyl-2-diphospho-5'-guanosine <=> Dehydro coenzyme F420-0. Enolpyruvoyl-2-diphospho-5'-guanosine + 7,8-Didemethyl-8-hydroxy-5-deazariboflavin <=> GMP + Dehydro coenzyme F420-0 (R12648, EC 2.7.8.28). Catalysed by LPPG:FO 2-phospho-L-lactate transferase: cofD.
- Oxaloacetate <=> L-Aspartate. L-Aspartate + H2O + Oxygen <=> Oxaloacetate + Ammonia + Hydrogen peroxide (R00357, EC 1.4.3.16). Catalysed by L-aspartate oxidase: nadB.
- 2-Oxoglutarate <=> Succinyl-CoA. 2-Oxoglutarate + CoA + NAD+ <=> Succinyl-CoA + CO2 + NADH + H+ (R08549, EC 1.2.1.105). Catalysed by dihydrolipoyl dehydrogenase: lpdA; 2-oxoglutarate dehydrogenase E2 component (dihydrolipoamide succinyltransferase): odhB.
- D-Glutamate <=> D-Glutamine. D-Glutamine + H2O <=> D-Glutamate + Ammonia (R01579, EC 3.5.1.2). Catalysed by phosphoribosylformylglycinamidine synthase subunit PurQ / glutaminase: purQ.
- 2-Methylpropanoyl-CoA <=> 2-Methylprop-2-enoyl-CoA. 2-Methylpropanoyl-CoA + Acceptor <=> 2-Methylprop-2-enoyl-CoA + Reduced acceptor (R02661, EC 1.3.8.7). Catalysed by acyl-CoA dehydrogenase: NUH86_20155.
- 2-Methylprop-2-enoyl-CoA <=> (S)-3-Hydroxyisobutyryl-CoA. 2-Methylprop-2-enoyl-CoA + H2O <=> (S)-3-Hydroxyisobutyryl-CoA (R04224, EC 4.2.1.17). Catalysed by enoyl-CoA hydratase: NUH86_07395.
- (S)-3-Hydroxyisobutyrate <=> (S)-Methylmalonate semialdehyde. (S)-3-Hydroxyisobutyrate + NAD+ <=> (S)-Methylmalonate semialdehyde + NADH + H+ (R05066, EC 1.1.1.31). Catalysed by 3-hydroxyisobutyrate dehydrogenase: mmsB (NUH86_03680).
- (S)-Methylmalonate semialdehyde <=> Methylmalonate. (S)-Methylmalonate semialdehyde + NAD+ + H2O <=> Methylmalonate + NADH + H+ (R03869, EC 1.2.1.3). Catalysed by aldehyde dehydrogenase (NAD+): NUH86_18280.
- Phenylacetic acid <=> Phenylacetaldehyde. Phenylacetaldehyde + NAD+ + H2O <=> Phenylacetic acid + NADH + H+ (R02536, EC 1.2.1.39). Catalysed by phenylacetaldehyde dehydrogenase: NUH86_09685.
- Maleylpyruvate <=> 3-Fumarylpyruvate (R03868, EC 5.2.1.4). Catalysed by maleylpyruvate isomerase: maiA (NUH86_23735).
- L-Phenylalanine <=> 2-Phenylacetamide. L-Phenylalanine + Oxygen <=> 2-Phenylacetamide + CO2 (R00698, EC 1.11.1.21). Catalysed by catalase-peroxidase: katG (NUH86_19685).
- L-Phenylalanine <=> L-Tyrosine. Tetrahydrobiopterin + L-Phenylalanine + Oxygen <=> Dihydrobiopterin + L-Tyrosine + H2O (R01795, EC 1.14.16.1). Catalysed by phenylalanine-4-hydroxylase: phhA (NUH86_20975).
- 4-Hydroxyphenylacetaldehyde <=> 4-Hydroxyphenylacetate. 4-Hydroxyphenylacetaldehyde + NAD+ + H2O <=> 4-Hydroxyphenylacetate + NADH + H+ (R02695, EC 1.2.1.39). Catalysed by phenylacetaldehyde dehydrogenase: NUH86_09685.
- 4-Coumaryl alcohol <=> p-Hydroxyphenyl lignin (R04007, EC 1.11.1.21). Catalysed by catalase-peroxidase: katG.
- Coniferyl alcohol <=> Guaiacyl lignin (R02596, EC 1.11.1.21). Catalysed by catalase-peroxidase: katG.
- Sinapyl alcohol <=> Syringyl lignin (R03919, EC 1.11.1.21). Catalysed by catalase-peroxidase: katG.
- Itaconate <=> Itaconyl-CoA. ATP + Itaconate + CoA <=> ADP + Orthophosphate + Itaconyl-CoA (R02404, EC 6.2.1.5). Catalysed by succinyl-CoA synthetase alpha subunit: sucD; succinyl-CoA synthetase beta subunit: sucC.
- Itaconate <=> Itaconyl-CoA. Succinyl-CoA + Itaconate <=> Succinate + Itaconyl-CoA (R02407, EC 2.8.3.-). Catalysed by itaconate CoA-transferase: NUH86_02395.
- 2-Deoxy-5-keto-D-gluconic acid 6-phosphate <=> 2-Deoxy-5-keto-D-gluconic acid. 2-Deoxy-5-keto-D-gluconic acid + ATP <=> 2-Deoxy-5-keto-D-gluconic acid 6-phosphate + ADP (R05661, EC 2.7.1.92). Catalysed by 5-dehydro-2-deoxygluconokinase: iolC (NUH86_12595).
- GTP <=> GMP. GTP + H2O <=> GMP + Diphosphate (R00426, EC 3.6.1.9). Catalysed by nucleoside triphosphate diphosphatase: mazG.
- GDP <=> GTP. GTP + Pyruvate <=> GDP + Phosphoenolpyruvate (R00430, EC 2.7.1.40). Catalysed by pyruvate kinase: pyk.
- Xanthosine 5'-phosphate <=> Xanthosine. Xanthosine 5'-phosphate + H2O <=> Xanthosine + Orthophosphate (R02719, EC 3.1.3.5). Catalysed by 5'/3'-nucleotidase: surE.
- dGTP <=> dGMP. dGTP + H2O <=> dGMP + Diphosphate (R01855, EC 3.6.1.-). Catalysed by XTP/dITP diphosphohydrolase: rdgB (NUH86_17195).
- Deoxyguanosine <=> dGMP. dGMP + H2O <=> Deoxyguanosine + Orthophosphate (R01968, EC 3.1.3.5). Catalysed by 5'/3'-nucleotidase: surE.
- Tetrahydrofolate <=> 10-Formyltetrahydrofolate. 10-Formyltetrahydrofolate + H2O <=> Formate + Tetrahydrofolate (R00944, EC 3.5.1.10). Catalysed by formyltetrahydrofolate deformylase: purU (NUH86_08475).
- Tetrahydrofolate <=> 5,10-Methenyltetrahydrofolate. 5'-Phosphoribosylglycinamide + 5,10-Methenyltetrahydrofolate + H2O <=> 5'-Phosphoribosyl-N-formylglycinamide + Tetrahydrofolate (R04326, EC 2.1.2.2). Catalysed by phosphoribosylglycinamide formyltransferase 1: purN.
- AMP <=> Adenine. AMP + H2O <=> Adenine + D-Ribose 5-phosphate (R00182, EC 3.2.2.4). Catalysed by AMP nucleosidase: NUH86_05980.
- Adenosine <=> Adenine. Adenosine + Orthophosphate <=> Adenine + alpha-D-Ribose 1-phosphate (R01561, EC 2.4.2.1). Catalysed by purine-nucleoside/S-methyl-5'-thioadenosine phosphorylase / adenosine deaminase: pgeF.
- ATP <=> AMP. ATP + H2O <=> AMP + Diphosphate (R00087, EC 3.6.1.9). Catalysed by nucleoside triphosphate diphosphatase: mazG.
- dATP <=> dADP. dATP + Pyruvate <=> dADP + Phosphoenolpyruvate (R01138, EC 2.7.1.40). Catalysed by pyruvate kinase: pyk.
- dAMP <=> Deoxyadenosine. dAMP + H2O <=> Deoxyadenosine + Orthophosphate (R02088, EC 3.1.3.5). Catalysed by 5'/3'-nucleotidase: surE.
- Cob(I)yrinate a,c diamide <=> Adenosyl cobyrinate a,c diamide. Cob(I)yrinate a,c diamide + ATP <=> Adenosyl cobyrinate a,c diamide + Triphosphate (R05220, EC 2.5.1.17). Catalysed by cob(I)alamin adenosyltransferase: cobO.
- Dimethylallyl diphosphate <=> tRNA containing 6-isopentenyladenosine. Dimethylallyl diphosphate + tRNA adenine <=> Diphosphate + tRNA containing 6-isopentenyladenosine (R01122, EC 2.5.1.75). Catalysed by tRNA dimethylallyltransferase: miaA (NUH86_07120).
- 3-Methyl-2-oxobutanoic acid <=> [Dihydrolipoyllysine-residue (2-methylpropanoyl)transferase] S-(2-methylpropanoyl)dihydrolipoyllysine. 3-Methyl-2-oxobutanoic acid + Enzyme N6-(lipoyl)lysine <=> [Dihydrolipoyllysine-residue (2-methylpropanoyl)transferase] S-(2-methylpropanoyl)dihydrolipoyllysine + CO2 (R01701, EC 1.2.4.4). Catalysed by 2-oxoisovalerate dehydrogenase E1 component subunit beta: NUH86_03000.
- 2-Oxobutanoate <=> 2-(alpha-Hydroxypropyl)thiamine diphosphate. 2-Oxobutanoate + Thiamin diphosphate <=> 2-(alpha-Hydroxypropyl)thiamine diphosphate + CO2 (R10996, EC 1.2.4.4). Catalysed by 2-oxoisovalerate dehydrogenase E1 component subunit beta: NUH86_03000.
- 2-(alpha-Hydroxypropyl)thiamine diphosphate <=> Enzyme N6-(S-propyldihydrolipoyl)lysine. 2-(alpha-Hydroxypropyl)thiamine diphosphate + Enzyme N6-(lipoyl)lysine <=> Enzyme N6-(S-propyldihydrolipoyl)lysine + Thiamin diphosphate (R10997, EC 1.2.4.4). Catalysed by 2-oxoisovalerate dehydrogenase E1 component subunit beta: NUH86_03000.
- (S)-3-Methyl-2-oxopentanoic acid <=> [Dihydrolipoyllysine-residue (2-methylpropanoyl)transferase] S-(2-methylbutanoyl)dihydrolipoyllysine. (S)-3-Methyl-2-oxopentanoic acid + Enzyme N6-(lipoyl)lysine <=> [Dihydrolipoyllysine-residue (2-methylpropanoyl)transferase] S-(2-methylbutanoyl)dihydrolipoyllysine + CO2 (R04225, EC 1.2.4.4). Catalysed by 2-oxoisovalerate dehydrogenase E1 component subunit beta: NUH86_03000.
- beta-D-Glucose <=> beta-D-Glucose 6-phosphate. ATP + beta-D-Glucose <=> ADP + beta-D-Glucose 6-phosphate (R01600, EC 2.7.1.2). Catalysed by glucokinase: glk.
- CTP <=> CMP. CTP + H2O <=> CMP + Diphosphate (R00515, EC 3.6.1.9). Catalysed by nucleoside triphosphate diphosphatase: mazG.
- CMP <=> Cytidine. CMP + H2O <=> Cytidine + Orthophosphate (R00511, EC 3.1.3.5). Catalysed by 5'/3'-nucleotidase: surE.
- CDP <=> CMP. ATP + CMP <=> ADP + CDP (R00512, EC 2.7.4.25). Catalysed by CMP/dCMP kinase: cmk (NUH86_06805).
- dCTP <=> dUTP. dCTP + H2O <=> dUTP + Ammonia (R02325, EC 3.5.4.13). Catalysed by dCTP deaminase: dcd (NUH86_08745).
- dUDP <=> dUMP. ATP + dUMP <=> ADP + dUDP (R02098, EC 2.7.4.9). Catalysed by dTMP kinase: tmk.
- Chitobiose <=> N-Acetyl-D-glucosamine. Chitobiose + H2O <=> 2 N-Acetyl-D-glucosamine (R00022, EC 3.2.1.52). Catalysed by beta-N-acetylhexosaminidase: nagZ (NUH86_10490).
- Uroporphyrinogen I <=> Coproporphyrinogen I. Uroporphyrinogen I <=> Coproporphyrinogen I + 4 CO2 (R04972, EC 4.1.1.37). Catalysed by uroporphyrinogen decarboxylase: hemE.
- UMP <=> UTP. UTP + H2O <=> UMP + Diphosphate (R00662, EC 3.6.1.9). Catalysed by nucleoside triphosphate diphosphatase: mazG.
- UMP <=> Uridine. UMP + H2O <=> Uridine + Orthophosphate (R00963, EC 3.1.3.5). Catalysed by 5'/3'-nucleotidase: surE.
- myo-Inositol <=> 2,4,6/3,5-Pentahydroxycyclohexanone. myo-Inositol + NAD+ <=> 2,4,6/3,5-Pentahydroxycyclohexanone + NADH + H+ (R01183, EC 1.1.1.18). Catalysed by myo-inositol 2-dehydrogenase / D-chiro-inositol 1-dehydrogenase: iolG (NUH86_12615).
